One carbon pool by folate in Lentilactobacillus parabuchneri
Subsystem of Lactobacillus parabuchneri strain FAM21731 (Tjmoutinho/Lactobacillus), a genome-scale metabolic model of Lentilactobacillus parabuchneri. It holds 11 reactions and 7 genes.
The model file names no subsystems; reactions are grouped by the subsystem or pathway that their identifiers have in BiGG, VMH, KEGG or MetaCyc, so a group may be only a fragment of its pathway.

reaction | equation | compartment | EC | gene rule | PMID
rxn00910_c: 5-methyltetrahydrofolate:NADP+ oxidoreductase | NADP + 5-Methyltetrahydrofolate <=> NADPH + H+ + 5-10-Methylenetetrahydrofolate | cytosol | 1.5.1.20 | 152331_._16_._peg_._598 | -
rxn00907_c: 5,10-methylenetetrahydrofolate:NADP+ oxidoreductase | NADP + 5-10-Methylenetetrahydrofolate <=> NADPH + 5-10-Methenyltetrahydrofolate | cytosol | 1.5.1.5 | 152331_._16_._peg_._2235 and 152331_._16_._peg_._2235 | -
rxn01211_c: 5,10-Methenyltetrahydrofolate 5-hydrolase(decyclizing) | H2O + 5-10-Methenyltetrahydrofolate <=> H+ + 10-Formyltetrahydrofolate | cytosol | 3.5.4.9 | 152331_._16_._peg_._2299 or (152331_._16_._peg_._2235 and 152331_._16_._peg_._2235) | -
rxn00690_c: Formate:tetrahydrofolate ligase (ADP-forming) | ATP + Formate + Tetrahydrofolate <=> ADP + Phosphate + 10-Formyltetrahydrofolate | cytosol | 6.3.4.3 | 152331_._16_._peg_._2299 | -
rxn03005_c: rxn03005 | 2 H+ + Tetrahydrofolate + N-Formyl-GAR <=> H2O + 5-10-Methenyltetrahydrofolate + GAR | cytosol | 2.1.2.2 | 152331_._16_._peg_._551 | -
rxn01652_c: S-Aminomethyldihydrolipoylprotein:(6S)-tetrahydrofolate aminomethyltransferase (ammonia-forming) | H2O + 5-10-Methenyltetrahydrofolate <=> H+ + 5-Formyltetrahydrofolate | cytosol | 2.1.2.10 | 152331_._16_._peg_._551 | -
rxn02283_c: 5-Formyltetrahydrofolate:L-glutamate N-formiminotransferase | L-Glutamate + 5-Formyltetrahydrofolate <=> H+ + Tetrahydrofolate + N-Formyl-L-glutamate | cytosol | 2.1.2.5 | 152331_._16_._peg_._2247 | -
rxn00686_c: 5,6,7,8-Tetrahydrofolate:NADP+ oxidoreductase | NADP + Tetrahydrofolate <=> NADPH + H+ + Dihydrofolate | cytosol | 1.5.1.3 | 152331_._16_._peg_._2331 | -
rxn01602_c: Dihydrofolate:NADP+ oxidoreductase | NADP + Dihydrofolate <=> NADPH + H+ + Folate | cytosol | 1.5.1.3 | 152331_._16_._peg_._2331 | -
rxn01653_c: 5-Formyltetrahydrofolate cyclo-ligase (ADP-forming) | ATP + 5-Formyltetrahydrofolate => ADP + Phosphate + 5-10-Methenyltetrahydrofolate | cytosol | 6.3.3.2 | 152331_._16_._peg_._2211 | -
rxn04954_c: 5-methyltetrahydrofolate:NAD+ oxidoreductase | NAD + 5-Methyltetrahydrofolate <=> NADH + H+ + 5-10-Methylenetetrahydrofolate | cytosol | 1.5.1.20 | 152331_._16_._peg_._598 | -